Carbon metabolism - Borrelia puertoricensis
KEGG pathway bpur01200
Organism: Borrelia puertoricensis (Prokaryotes > Bacteria > Spirochaetota > Borrelia)
Genes are placed on KEGG's reference pathway by orthology. The organism may not use every step.
Class: Pathway map

Carbon metabolism is the most basic aspect of life. This map presents an overall view of central carbon metabolism, where the number of carbons is shown for each compound denoted by a circle, excluding a cofactor (CoA, CoM, THF, or THMPT) that is replaced by an asterisk. The map contains carbon utilization pathways of glycolysis (map00010), pentose phosphate pathway (map00030), and citrate cycle (map00020), and six known carbon fixation pathways (map00710 and map00720) as well as some pathways of methane metabolism (map00680). The six carbon fixation pathways are: (1) reductive pentose phosphate cycle (Calvin cycle) in plants and cyanobacteria that perform oxygenic photosynthesis, (2) reductive citrate cycle in photosynthetic green sulfur bacteria and some chemolithoautotrophs, (3) 3-hydroxypropionate bi-cycle in photosynthetic green nonsulfur bacteria, two variants of 4-hydroxybutyrate pathways in Crenarchaeota called (4) hydroxypropionate-hydroxybutyrate cycle and (5) dicarboxylate-hydroxybutyrate cycle, and (6) reductive acetyl-CoA pathway in methanogenic bacteria.

Glycolysis, core module involving three-carbon compounds (module M00002, complete in this genome)
Step 1: Glycerone phosphate <=> D-Glyceraldehyde 3-phosphate. D-Glyceraldehyde 3-phosphate <=> Glycerone phosphate (R01015, EC 5.3.1.1). Catalysed by triosephosphate isomerase (TIM): bpuSUM_000056.
Step 2: D-Glyceraldehyde 3-phosphate <=> 3-Phospho-D-glyceroyl phosphate. D-Glyceraldehyde 3-phosphate + Orthophosphate + NAD+ <=> 3-Phospho-D-glyceroyl phosphate + NADH + H+ (R01061, EC 1.2.1.12). Catalysed by glyceraldehyde 3-phosphate dehydrogenase (phosphorylating): gap (bpuSUM_000058).
Step 3: 3-Phospho-D-glyceroyl phosphate <=> 3-Phospho-D-glycerate. ATP + 3-Phospho-D-glycerate <=> ADP + 3-Phospho-D-glyceroyl phosphate (R01512, EC 2.7.2.3). Catalysed by phosphoglycerate kinase: bpuSUM_000057.
Step 4: 3-Phospho-D-glycerate <=> 2-Phospho-D-glycerate. 2-Phospho-D-glycerate <=> 3-Phospho-D-glycerate (R01518, EC 5.4.2.11). Catalysed by 2,3-bisphosphoglycerate-dependent phosphoglycerate mutase: gpmA (bpuSUM_000664).
Step 5: 2-Phospho-D-glycerate <=> Phosphoenolpyruvate. 2-Phospho-D-glycerate <=> Phosphoenolpyruvate + H2O (R00658, EC 4.2.1.11). Catalysed by enolase 1/2/3: eno (bpuSUM_000333).
Step 6: Phosphoenolpyruvate => Pyruvate. ATP + Pyruvate <=> ADP + Phosphoenolpyruvate (R00200, EC 2.7.1.40). Catalysed by pyruvate kinase: pyk (bpuSUM_000344).

Pentose phosphate pathway, oxidative phase, glucose-6P => ribulose-5P (module M00006, complete in this genome)
Step 1: beta-D-Glucose 6-phosphate => D-Glucono-1,5-lactone 6-phosphate. beta-D-Glucose 6-phosphate + NADP+ <=> D-Glucono-1,5-lactone 6-phosphate + NADPH + H+ (R02736, EC 1.1.1.363, 1.1.1.49). Catalysed by glucose-6-phosphate 1-dehydrogenase: bpuSUM_000643. Alternatively: beta-D-Glucose 6-phosphate + NAD+ <=> D-Glucono-1,5-lactone 6-phosphate + NADH + H+ (R10907, EC 1.1.1.363). Catalysed by glucose-6-phosphate 1-dehydrogenase: bpuSUM_000643.
Step 2: D-Glucono-1,5-lactone 6-phosphate => 6-Phospho-D-gluconate. D-Glucono-1,5-lactone 6-phosphate + H2O <=> 6-Phospho-D-gluconate (R02035, EC 3.1.1.31). Catalysed by 6-phosphogluconolactonase: bpuSUM_000219.
Step 3: 6-Phospho-D-gluconate => D-Ribulose 5-phosphate. 6-Phospho-D-gluconate + NADP+ <=> D-Ribulose 5-phosphate + CO2 + NADPH + H+ (R01528, EC 1.1.1.44). Catalysed by 6-phosphogluconate dehydrogenase: gnd (bpuSUM_000563). Alternatively: 6-Phospho-D-gluconate + NAD+ <=> D-Ribulose 5-phosphate + CO2 + NADH + H+ (R10221, EC 1.1.1.343). Catalysed by 6-phosphogluconate dehydrogenase: gnd.

Phosphate acetyltransferase-acetate kinase pathway, acetyl-CoA => acetate (module M00579, complete in this genome)
Step 1: Acetyl-CoA <=> Acetyl phosphate. Acetyl-CoA + Orthophosphate <=> CoA + Acetyl phosphate (R00230, EC 2.3.1.8). Catalysed by phosphate acetyltransferase: pta (bpuSUM_000591).
Step 2: Acetyl phosphate <=> Acetate. ATP + Acetate <=> ADP + Acetyl phosphate (R00315, EC 2.7.2.1). Catalysed by acetate kinase: bpuSUM_000628.

Glycolysis (Embden-Meyerhof pathway), glucose => pyruvate (module M00001, partly present)
Step 1: alpha-D-Glucose => alpha-D-Glucose 6-phosphate. Reaction R01786 or R02189 or R09085. No gene is listed for this step.
Step 2: alpha-D-Glucose 6-phosphate <=> D-Fructose 6-phosphate (R13199, EC 5.3.1.9). Catalysed by glucose-6-phosphate isomerase: bpuSUM_000736.
Step 3: D-Fructose 6-phosphate => D-Fructose 1,6-bisphosphate. ATP + D-Fructose 6-phosphate <=> ADP + D-Fructose 1,6-bisphosphate (R00756, EC 2.7.1.11). Catalysed by 6-phosphofructokinase 1: bpuSUM_000733.
Step 4: D-Fructose 1,6-bisphosphate <=> Glycerone phosphate + D-Glyceraldehyde 3-phosphate (R01068, EC 4.1.2.13). Catalysed by fructose 1,6-bisphosphate aldolase/phosphatase: bpuSUM_001536; fructose-bisphosphate aldolase, class II: fbaA (bpuSUM_000442).
Step 5: Glycerone phosphate <=> D-Glyceraldehyde 3-phosphate. Reaction R01015 (bpuSUM_000056), as in step 1 of module M00002.
Step 6: D-Glyceraldehyde 3-phosphate <=> 3-Phospho-D-glyceroyl phosphate. Reaction R01061 (gap), as in step 2 of module M00002.
Step 7: 3-Phospho-D-glyceroyl phosphate <=> 3-Phospho-D-glycerate. Reaction R01512 (bpuSUM_000057), as in step 3 of module M00002.
Step 8: 3-Phospho-D-glycerate <=> 2-Phospho-D-glycerate. Reaction R01518 (gpmA), as in step 4 of module M00002.
Step 9: 2-Phospho-D-glycerate <=> Phosphoenolpyruvate. Reaction R00658 (eno), as in step 5 of module M00002.
Step 10: Phosphoenolpyruvate => Pyruvate. Reaction R00200 (pyk), as in step 6 of module M00002.

Further reactions
  Acetoacetyl-CoA <=> Acetyl-CoA. 2 Acetyl-CoA <=> CoA + Acetoacetyl-CoA (R00238, EC 2.3.1.9). Catalysed by acetyl-CoA C-acetyltransferase: bpuSUM_000109.
  D-Fructose 1,6-bisphosphate => D-Fructose 6-phosphate. D-Fructose 1,6-bisphosphate + H2O <=> D-Fructose 6-phosphate + Orthophosphate (R00762, EC 3.1.3.11). Catalysed by fructose 1,6-bisphosphate aldolase/phosphatase: bpuSUM_001536.
  D-Erythrose 4-phosphate + Glycerone phosphate => Sedoheptulose 1,7-bisphosphate. Sedoheptulose 1,7-bisphosphate <=> Glycerone phosphate + D-Erythrose 4-phosphate (R01829, EC 4.1.2.13). Catalysed by fructose-bisphosphate aldolase, class II: fbaA.
  D-Ribose 5-phosphate <=> D-Ribulose 5-phosphate (R01056, EC 5.3.1.6). Catalysed by ribose 5-phosphate isomerase A: rpiA (bpuSUM_000663).
  Glycine => L-Serine. 5,10-Methylenetetrahydrofolate + Glycine + H2O <=> Tetrahydrofolate + L-Serine (R00945, EC 2.1.2.1). Catalysed by glycine hydroxymethyltransferase: bpuSUM_000603.
  10-Formyltetrahydrofolate => 5,10-Methenyltetrahydrofolate. 5,10-Methenyltetrahydrofolate + H2O <=> 10-Formyltetrahydrofolate + H+ (R01655, EC 3.5.4.9). Catalysed by methylenetetrahydrofolate dehydrogenase (NADP+) / methenyltetrahydrofolate cyclohydrolase: bpuSUM_000028.
  5,10-Methenyltetrahydrofolate => 5,10-Methylenetetrahydrofolate. 5,10-Methylenetetrahydrofolate + NADP+ <=> 5,10-Methenyltetrahydrofolate + NADPH (R01220, EC 1.5.1.5). Catalysed by methylenetetrahydrofolate dehydrogenase (NADP+) / methenyltetrahydrofolate cyclohydrolase: bpuSUM_000028.
  D-Ribose 5-phosphate <=> 5-Phospho-alpha-D-ribose 1-diphosphate. ATP + D-Ribose 5-phosphate <=> AMP + 5-Phospho-alpha-D-ribose 1-diphosphate (R01049, EC 2.7.6.1). Catalysed by ribose-phosphate pyrophosphokinase: bpuSUM_000546.
  alpha-D-Glucose 6-phosphate <=> beta-D-Fructose 6-phosphate (R02740, EC 5.3.1.9). Catalysed by glucose-6-phosphate isomerase: bpuSUM_000736.
  Ammonia => Carbamoyl phosphate. ATP + Ammonia + HCO3- <=> ADP + Carbamoyl phosphate + H2O (R00150, EC 2.7.2.2). Catalysed by carbamate kinase: arcC (bpuSUM_000858).

Modules complete in this genome
  Glycolysis, core module involving three-carbon compounds (M00002)
  PRPP biosynthesis, ribose-5P => PRPP (M00005)
  Pentose phosphate pathway, oxidative phase, glucose-6P => ribulose-5P (M00006)
  Phosphate acetyltransferase-acetate kinase pathway, acetyl-CoA => acetate (M00579)
